Transport, Outer Membrane Porin in an organism or community that the file does not name
Subsystem of NL_bin_26_pep (JianfengLiu1/Biohydrogen_GEMs_iMeta), a genome-scale metabolic model of an organism or community that the file does not name. It holds 25 reactions and 5 genes.
The model file names no subsystems; reactions are grouped by the subsystem or pathway that their identifiers have in BiGG, VMH, KEGG or MetaCyc, so a group may be only a fragment of its pathway.

1. Arsenite transport via diffusion (extracellular to periplasm) (ASO3tex)
   Arsenite [extracellular space] <-> Arsenite [periplasm]

2. Cadmium (Cd+2) transport via diffusion (extracellular to periplasm) (CD2tex)
   Cadmium [extracellular space] <-> Cadmium [periplasm]

3. Chitobiose transport via diffusion (extracellular to periplasm) (CHTBStex)
   N,N'-diacetylchitobiose [extracellular space] <-> N,N'-diacetylchitobiose [periplasm]

4. CO2 transport via diffusion (extracellular to periplasm) (CO2tex)
   CO2 [extracellular space] <-> CO2 [periplasm]
   Genes: none (spontaneous)

5. Cobalt (Co+2) transport via diffusion (extracellular to periplasm) (COBALT2tex)
   Co2+ [extracellular space] <-> Co2+ [periplasm]

6. Decanoate transport via diffusion (extracellular to periplasm) (DCAtex)
   Decanoate (n-C10:0) [extracellular space] <-> Decanoate (n-C10:0) [periplasm]
   Genes: NL_bin_26_GM000512

7. Iron (III) transport via diffusion (extracellular to periplasm) (FE3tex)
   Iron (Fe3+) [extracellular space] <-> Iron (Fe3+) [periplasm]

8. Fumarate transport via diffusion (extracellular to periplasm) (FUMtex)
   Fumarate [extracellular space] <-> Fumarate [periplasm]

9. Glycine betaine transport via diffusion (extracellular to periplasm) (GLYBtex)
   Glycine betaine [extracellular space] <-> Glycine betaine [periplasm]

10. H2O transport via diffusion (extracellular to periplasm) (H2Otex)
   H2O [extracellular space] <-> H2O [periplasm]
   Genes: none (spontaneous)

11. Hydrogen transport via diffusion (extracellular to periplasm) (H2tex)
   Hydrogen [extracellular space] <-> Hydrogen [periplasm]
   Genes: NL_bin_26_GM001731 and NL_bin_26_GM001732 and NL_bin_26_GM001733 and NL_bin_26_GM001734

12. Hexanoate transport via diffusion (extracellular to periplasm) (HXAtex)
   Hexanoate (n-C6:0) [extracellular space] <-> Hexanoate (n-C6:0) [periplasm]
   Genes: NL_bin_26_GM000512

13. Indole transport via diffusion (extracellular to periplasm) (INDOLEtex)
   Indole [extracellular space] <-> Indole [periplasm]

14. Inositol transport via diffusion (extracellular to periplasm) (INSTtex)
   Myo-Inositol [extracellular space] <-> Myo-Inositol [periplasm]

15. Potassium transport via diffusion (extracellular to periplasm) (Ktex)
   Potassium [extracellular space] <-> Potassium [periplasm]

16. L-alanyl-L-glutamate transport via diffusion (extracellular to periplasm) (LALALGLUtex)
   L-alanine-L-glutamate [extracellular space] <-> L-alanine-L-glutamate [periplasm]

17. Ammonia transport via diffusion (extracellular to periplasm) (NH4tex)
   Ammonium [extracellular space] <-> Ammonium [periplasm]
   Genes: none (spontaneous)

18. Nickel transport via diffusion (extracellular to periplasm) (NI2tex)
   Nickel [extracellular space] <-> Nickel [periplasm]

19. Nitrite transport via diffusion (extracellular to periplasm) (NO2tex)
   Nitrite [extracellular space] <-> Nitrite [periplasm]

20. Oxygen transport via diffusion (extracellular to periplasm) (O2tex)
   O2 [extracellular space] <-> O2 [periplasm]
   Genes: none (spontaneous)

21. Octanoate transport via diffusion (extracellular to periplasm) (OCTAtex)
   Octanoate (n-C8:0) [extracellular space] <-> Octanoate (n-C8:0) [periplasm]
   Genes: NL_bin_26_GM000512

22. L-Prolinylglycine transport via diffusion (extracellular to periplasm) (PROGLYtex)
   L-Prolinylglycine [extracellular space] <-> L-Prolinylglycine [periplasm]

23. Putrescine transport via diffusion (extracellular to periplasm) (PTRCtex)
   Putrescine [extracellular space] <-> Putrescine [periplasm]

24. Sulfate transport via diffusion (extracellular to periplasm) (SO4tex)
   Sulfate [extracellular space] <-> Sulfate [periplasm]

25. Xanthine transport via diffusion (extracellular to periplasm) (XANtex)
   Xanthine [extracellular space] <-> Xanthine [periplasm]

Genes: NL_bin_26_GM000512, NL_bin_26_GM001731, NL_bin_26_GM001732, NL_bin_26_GM001733, NL_bin_26_GM001734